EMBL GEMs Lactobacillus panis DSM 6035: genome-scale metabolic model of Lactobacillus panis DSM 6035
Built automatically with CarveMe from the RefSeq genome (Machado et al. 2018, PMID 30192979).

The model has 1085 reactions, 825 metabolites and 424 genes. Metabolites by compartment: cytosol 619, extracellular space 141, periplasm 65.
The model file names no subsystems; reactions are grouped by the subsystem or pathway that their identifiers have in BiGG, VMH, KEGG or MetaCyc, so a group may be only a fragment of its pathway.

Subsystems (reactions, genes):
- Exchange and demand reactions: 141, 0
- Cell Envelope Biosynthesis: 116, 32
- Transport: 76, 53
- Glycerophospholipid metabolism: 72, 10
- Nucleotide Salvage Pathway: 66, 33
- Alternate Carbon Metabolism: 64, 45
- Cofactor and Prosthetic Group Biosynthesis: 52, 37
- Transport, Inner Membrane: 44, 16
- Transport, extracellular: 33, 13
- Transport, Outer Membrane Porin: 28, 1
- Membrane Lipid Metabolism: 24, 10
- Purine and Pyrimidine Biosynthesis: 23, 22
- Methionine Metabolism: 22, 9
- Glycolysis / Gluconeogenesis: 17, 25
- Reactions with no subsystem: 15, 10
- Arginine and proline metabolism: 14, 8
- Lipopolysaccharide Biosynthesis / Recycling: 14, 0
- Inorganic Ion Transport and Metabolism: 13, 6
- Amino acids and related molecules: 10, 7
- Carbohydrates and related molecules: 10, 7
- Folate Metabolism: 10, 6
- Cysteine Metabolism: 9, 8
- Threonine and Lysine Metabolism: 9, 8
- Aromatic Compound degradation: 9, 1
- Oxidative Phosphorylation: 9, 16
- Pyruvate metabolism: 8, 8
- Nucleotides and nucleic acids: 8, 6
- Alanine and Aspartate Metabolism: 7, 9
- Pentose phosphate pathway: 7, 8
- Sterol Biosynthesis: 6, 3
- Aromatic Compounds Degradation, B Ketoadipate pathway: 5, 2
- Aromatic Compounds Degradation, Toluene Pathway: 5, 2
- Butanoate metabolism: 5, 2
- Pyrimidine metabolism: 5, 4
- Fatty Acid Metabolism: 5, 0
- Transport, Outer Membrane: 4, 0
- PHAs Metabolism: 4, 0
- 4 hydroxyphenylacetate catabolism: 4, 0
- Murein Recycling: 4, 1
- Citric Acid Cycle: 4, 7
- Methylglyoxal Metabolism: 4, 4
- Starch and sucrose metabolism: 4, 4
- Vitamins and Cofactor Biosynthesis: 4, 2
- Anaplerotic Reactions: 4, 5
- Valine, leucine, and isoleucine metabolism: 3, 1
- Nucleotide Metabolism: 3, 3
- TCA cycle: 3, 2
- Glycerolipid metabolism: 3, 6
- Membrane bioenergetics: 3, 4
- Glycine and Serine Metabolism: 3, 4
- Murein Biosynthesis: 3, 4
- Central Metabolism: 2, 1
- Tyrosine metabolism: 2, 1
- Glycine, serine and threonine metabolism: 2, 0
- Purine metabolism: 2, 2
- Folate biosynthesis: 2, 0
- Riboflavin metabolism: 2, 2
- Polyprenyl Metabolism: 2, 1
- Fructose and mannose metabolism: 2, 2
- Galactose metabolism: 2, 2
- Glucan Metabolism: 2, 1
- Mannitol Metabolism: 2, 1
- NAD Metabolism: 2, 1
- Biomass and maintenance functions: 2, 3
- Tyrosine, Tryptophan, and Phenylalanine Metabolism: 2, 1
- Respiration: 2, 2
- Xylan Metabolism: 2, 1
- Benzoate degradation: 1, 1
- Aminosugars metabolism: 1, 0
- Carbohydrate Metabolism: 1, 1
- Nucleotides: 1, 1
- Coenzymes and prosthetic groups: 1, 0
- Purine metabolism (De novo): 1, 2
- 1 2 Propanediol Catabolism: 1, 1
- Redox Metabolism: 1, 1
- Cellulose Metabolism: 1, 0
- Fatty acid activation: 1, 0
- Phosphate and sulfur: 1, 0
- Energy Metabolism: 1, 0
- One carbon pool by folate: 1, 0
- Glutamate metabolism: 1, 1
- Glyoxylate Metabolism: 1, 1
- Glyoxylate and dicarboxylate metabolism: 1, 0
- Calvin cycle/Pentose phosphate pathway: 1, 0
- Glycine, serine, alanine, and threonine metabolism: 1, 1
- Laminarine Metabolism: 1, 1
- ATP-driven transport: 1, 1
- Inositol phosphate metabolism: 1, 0
- Nicotinate and nicotinamide metabolism: 1, 2
- Nitrite metabolism: 1, 1
- Amino Acid Metabolism: 1, 0
- CoA Biosynthesis: 1, 1
- Histidine metabolism: 1, 1
- Raffinose Metabolism: 1, 1
- Alternate Carbon source: 1, 1
- Secondary transporters: 1, 1
- Glycogen and sucrose metabolism: 1, 0
- Alanine, aspartate and glutamate metabolism: 1, 0
- Lipopolysaccharide biosynthesis: 1, 1
- Tryptophan metabolism: 1, 1
- Sulfur metabolism: 1, 0
- Aminosugar metabolism: 1, 1

Biomass reaction Biomass reaction: 0.000215957 10-Formyltetrahydrofolate + 0.497466 L-Alanine + 0.000215957 S-Adenosyl-L-methionine + 0.286451 L-Arginine + 0.233442 L-Asparagine + 0.233442 L-Aspartate + 52.4155 ATP + 0.00504062 Calcium + 0.00504062 Chloride + 0.000557809 Coenzyme A + 9.68419e-05 Co2+ + 0.129292 CTP + 0.000686609 Cu2+ + 0.0886878 L-Cysteine + 0.0253397 DATP + 0.0261638 DCTP + 0.0261638 DGTP + 0.0253397 DTTP + 0.000215957 Flavin adenine dinucleotide oxidized + 0.00650293 Fe2+ + 0.00756142 Fe3+ + 0.254849 L-Glutamine + 0.254849 L-Glutamate + 0.59329 Glycine + 0.208303 GTP + 47.0666 H2O + 0.0917461 L-Histidine + 0.281354 L-Isoleucine + 0.189029 Potassium + 0.436303 L-Leucine + 0.332324 L-Lysine + 0.148832 L-Methionine + 0.00840103 Magnesium + 0.000215957 5,10-Methylenetetrahydrofolate + 0.000669178 Mn2+ + 9.68419e-05 Menaquinol 8 + 0.00177318 Nicotinamide adenine dinucleotide + 0.000432883 Nicotinamide adenine dinucleotide phosphate + 0.179414 L-Phenylalanine + 0.214074 L-Proline + 0.000215957 Pyridoxal 5'-phosphate + 0.000215957 Riboflavin + 0.208977 L-Serine + 0.004201 Sulfate + 0.000215957 5,6,7,8-Tetrahydrofolate + 0.000215957 Thiamine diphosphate + 0.245675 L-Threonine + 0.0550478 L-Tryptophan + 0.133541 L-Tyrosine + 0.0968419 Undecaprenyl-diphospho-N-acetylmuramoyl-(N-acetylglucosamine)-L-ala-D-glu-meso-2,6-diaminopimeloyl-D-ala-D-ala + 0.139553 UTP + 0.409798 L-Valine + 0.000330231 Zinc => 52.2462 ADP + 52.2462 H+ + 52.242 Phosphate + 0.749462 Diphosphate